One subsystem of Path2Models BMID000000140590, a genome-scale metabolic model of Methylobacterium extorquens (strain CM4 / NCIMB 13688): 4 reactions and 1 gene.
The model assigns no subsystems; reactions are grouped by the KEGG pathway of their KEGG reaction, so a group may be only a fragment of its pathway. Arrows are two-way because the pipeline did not curate directions.

1. salicylate,NADH:oxygen oxidoreductase (1-hydroxylating, decarboxylating), EC 1.14.13.1
   2 H(+) + NADH(2-) + salicylate + dioxygen <=> CO(2) + catechol + H2O + NAD(+)  (intracellular)
   Genes: Mchl_2480

2. salicylate,NADH:oxygen oxidoreductase (1-hydroxylating,decarboxylating), EC 1.14.13.1
   H(+) + H(+) + NADH(2-) + dioxygen + 3-methylsalicylate <=> 3-methylcatechol + CO(2) + H2O + NAD(+)  (intracellular)
   Genes: Mchl_2480

3. salicylate,NADH:oxygen oxidoreductase (1-hydroxylating,decarboxylating), EC 1.14.13.1
   H(+) + H(+) + NADH(2-) + dioxygen + 4-Hydroxymethylsalicylate <=> 4-Hydroxymethylcatechol + CO(2) + H2O + NAD(+)  (intracellular)
   Genes: Mchl_2480

4. salicylate,NADH:oxygen oxidoreductase (1-hydroxylating,decarboxylating), EC 1.14.13.1
   2 H(+) + NADH(2-) + dioxygen + 4-methylsalicylate <=> CO(2) + H2O + NAD(+) + 4-methylcatechol  (intracellular)
   Genes: Mchl_2480

Subsystem: Naphthalene degradation